iHsaEC21_CLEAN_with_HMPV_VBOF (MSBIDynamics/HMPV-Host-VBOF): arsenate detoxification I (glutaredoxin)
Organism: an organism or community that the file does not name
5 reactions and 3 genes.
The model file names no subsystems; reactions are grouped by the subsystem or pathway that their identifiers have in BiGG, VMH, KEGG or MetaCyc, so a group may be only a fragment of its pathway.

1. RXN-7001, EC 2.4.2.1
   arsenate + a purine ribonucleoside <-> a purine base + ribose-1-arsenate  (CCO-CYTOSOL)
   Genes: PNP

2. RXN-7002
   dihydrolipoate + ribose-1-arsenate + 2 H+ <-> arsenite + D-ribofuranose + (R)-lipoate  (CCO-CYTOSOL)
   Genes: PNP

3. RXN-982, EC 1.20.4.1
   arsenate + a reduced glutaredoxin + Reduced glutathione + 2 H+ <-> arsenite + an oxidized glutaredoxin + H2O  (CCO-CYTOSOL)
   Genes: GSTO1 and GLRX

4. RXN-6981
   cacodylate + a reduced unknown electron carrier <-> an oxidized unknown electron carrier + dimethylarsinous acid + H2O  (CCO-CYTOSOL)
   Genes: GSTO1

5. 1.20.4.2-RXN
   methylarsonate + 2 Reduced glutathione + H+ <-> methylarsonite + Oxidized glutathione + H2O  (CCO-CYTOSOL)
   Genes: GSTO1

Genes: PNP, GSTO1, GLRX